pyridoxal 5'-phosphate biosynthesis I in an organism or community that the file does not name
Subsystem of sf301 (PaulineGHG/aucomana), a genome-scale metabolic model of an organism or community that the file does not name. It holds 7 reactions and 8 genes.

- H+ + pyruvate + D-glyceraldehyde 3-phosphate → 1-deoxy-D-xylulose 5-phosphate + CO2 in the cytosol. 1-deoxyxylulose-5-phosphate synthase; flavoprotein, encoded by SF0357.
- 1-deoxy-D-xylulose 5-phosphate + 3-amino-1-hydroxyacetone 1-phosphate → H+ + pyridoxine 5'-phosphate + phosphate + 2 H2O in the cytosol. pyridoxine 5'-phosphate synthase, encoded by SF2626.
- dioxygen + pyridoxine 5'-phosphate → hydrogen peroxide + pyridoxal 5'-phosphate in the cytosol. pyridoxinephosphate oxidase, encoded by SF1663.
- D-erythrose 4-phosphate + NAD+ + H2O → 4-phospho-D-erythronate + NADH + 2 H+ in the cytosol. D-erythrose 4-phosphate dehydrogenase, encoded by SF2912.
- NAD+ + 4-phospho-D-erythronate → H+ + (3R)-3-hydroxy-2-oxo-4 phosphooxybutanoate + NADH in the cytosol. erythronate-4-phosphate dehyrogenase, encoded by SF2396.
- 4-phosphooxy-L-threonine + 2-oxoglutarate ⇌ (3R)-3-hydroxy-2-oxo-4 phosphooxybutanoate + L-glutamate in the cytosol. 3-phosphoserine aminotransferase, encoded by (SF0902) or (SF0844).
- 4-phosphooxy-L-threonine + NAD+ → 3-amino-1-hydroxyacetone 1-phosphate + CO2 + NADH in the cytosol. pyridoxal phosphate biosynthetic protein PdxA, encoded by SF0049.